Pathway: Metabolic pathways - Microbulbifer agarilyticus (part 3 of 8)
KEGG pathway maga01100
Organism: Microbulbifer agarilyticus (Prokaryotes > Bacteria > other Gammaproteobacteria > Microbulbifer)
Derived from the reference map by orthology, which does not show that the pathway is active here.
Only part of this genome's gene assignments is listed here.

Pyridoxal phosphate biosynthesis, erythrose-4P => pyridoxal-P (module M00124, complete in this genome)
Step 7: Pyridoxine phosphate <=> Pyridoxal phosphate. Pyridoxine phosphate + Oxygen <=> Hydrogen peroxide + Pyridoxal phosphate (R00278, EC 1.4.3.5). Catalysed by pyridoxamine 5'-phosphate oxidase: Mag101_11045.

UDP-MurNAc biosynthesis, Fru-6P => UDP-MurNAc (module M00995, complete in this genome)
Step 1: D-Fructose 6-phosphate <=> D-Glucosamine 6-phosphate. L-Glutamine + D-Fructose 6-phosphate <=> L-Glutamate + D-Glucosamine 6-phosphate (R00768, EC 2.6.1.16). Catalysed by glutamine---fructose-6-phosphate transaminase (isomerizing): Mag101_04430, Mag101_17620.
Step 2: D-Glucosamine 6-phosphate <=> alpha-D-Glucosamine 1-phosphate. alpha-D-Glucosamine 1-phosphate <=> D-Glucosamine 6-phosphate (R02060, EC 5.4.2.10). Catalysed by phosphoglucosamine mutase: Mag101_03845.
Step 3: alpha-D-Glucosamine 1-phosphate <=> N-Acetyl-alpha-D-glucosamine 1-phosphate. Acetyl-CoA + alpha-D-Glucosamine 1-phosphate <=> CoA + N-Acetyl-alpha-D-glucosamine 1-phosphate (R05332, EC 2.3.1.157). Catalysed by bifunctional UDP-N-acetylglucosamine pyrophosphorylase / glucosamine-1-phosphate N-acetyltransferase: Mag101_17645.
Step 4: N-Acetyl-alpha-D-glucosamine 1-phosphate <=> UDP-N-acetyl-alpha-D-glucosamine. UTP + N-Acetyl-alpha-D-glucosamine 1-phosphate <=> Diphosphate + UDP-N-acetyl-alpha-D-glucosamine (R00416, EC 2.7.7.23). Catalysed by bifunctional UDP-N-acetylglucosamine pyrophosphorylase / glucosamine-1-phosphate N-acetyltransferase: Mag101_17645.
Step 5: UDP-N-acetyl-alpha-D-glucosamine <=> UDP-N-acetyl-3-(1-carboxyvinyl)-D-glucosamine. Phosphoenolpyruvate + UDP-N-acetyl-alpha-D-glucosamine <=> UDP-N-acetyl-3-(1-carboxyvinyl)-D-glucosamine + Orthophosphate (R00660, EC 2.5.1.7). Catalysed by UDP-N-acetylglucosamine 1-carboxyvinyltransferase: Mag101_13440.
Step 6: UDP-N-acetyl-3-(1-carboxyvinyl)-D-glucosamine <=> UDP-N-acetylmuramate. UDP-N-acetylmuramate + NAD+ <=> UDP-N-acetyl-3-(1-carboxyvinyl)-D-glucosamine + NADH + H+ (R03191, EC 1.3.1.98). Catalysed by UDP-N-acetylmuramate dehydrogenase: Mag101_08080. Alternatively: UDP-N-acetylmuramate + NADP+ <=> UDP-N-acetyl-3-(1-carboxyvinyl)-D-glucosamine + NADPH + H+ (R03192, EC 1.3.1.98). Catalysed by UDP-N-acetylmuramate dehydrogenase: Mag101_08080.

Methylcitrate cycle (module M00982, complete in this genome)
Step 1: Oxaloacetate + Propanoyl-CoA <=> 2-Methylcitrate. 2-Methylcitrate + CoA <=> Propanoyl-CoA + Oxaloacetate + H2O (R00931, EC 2.3.3.5). Catalysed by 2-methylcitrate synthase: Mag101_07860.
Step 2: 2-Methylcitrate <=> 2-Methyl-trans-aconitate. 2-Methylcitrate <=> 2-Methyl-trans-aconitate + H2O (R11263, EC 4.2.1.117). Catalysed by 2-methylcitrate dehydratase (2-methyl-trans-aconitate forming): Mag101_07865.
Step 3: 2-Methyl-trans-aconitate <=> (Z)-But-2-ene-1,2,3-tricarboxylate. Reaction R11264.
Step 4: (Z)-But-2-ene-1,2,3-tricarboxylate <=> (2S,3R)-3-Hydroxybutane-1,2,3-tricarboxylate. (2S,3R)-3-Hydroxybutane-1,2,3-tricarboxylate <=> (Z)-But-2-ene-1,2,3-tricarboxylate + H2O (R04425, EC 4.2.1.99). Catalysed by aconitate hydratase 2 / 2-methylisocitrate dehydratase: Mag101_07145.
Step 5: (2S,3R)-3-Hydroxybutane-1,2,3-tricarboxylate <=> Succinate. (2S,3R)-3-Hydroxybutane-1,2,3-tricarboxylate <=> Pyruvate + Succinate (R00409, EC 4.1.3.30). Catalysed by isocitrate/methylisocitrate lyase: Mag101_08700; methylisocitrate lyase: Mag101_07855.
Step 6: Succinate <=> Fumarate. Reaction R02164 (Mag101_05110, sdhB, Mag101_05100, Mag101_05105), as in step 8 of module M00009.
Step 7: Fumarate <=> (S)-Malate. Reaction R01082 (Mag101_12445, aspA), as in step 9 of module M00009.
Step 8: (S)-Malate <=> Oxaloacetate. Reaction R00342 (Mag101_08825), as in step 10 of module M00009.

Tryptophan biosynthesis, chorismate => tryptophan (module M00023, complete in this genome)
Step 1: Chorismate <=> Anthranilate. Chorismate + Ammonia <=> Anthranilate + Pyruvate + H2O (R00985, EC 4.1.3.27). Catalysed by anthranilate synthase component I: Mag101_02115; anthranilate synthase component II: Mag101_02125. Alternatively: Chorismate + L-Glutamine <=> Anthranilate + Pyruvate + L-Glutamate (R00986, EC 4.1.3.27). Catalysed by anthranilate synthase component I: Mag101_02115; anthranilate synthase component II: Mag101_02125.
Step 2: Anthranilate <=> N-(5-Phospho-D-ribosyl)anthranilate. N-(5-Phospho-D-ribosyl)anthranilate + Diphosphate <=> Anthranilate + 5-Phospho-alpha-D-ribose 1-diphosphate (R01073, EC 2.4.2.18). Catalysed by anthranilate phosphoribosyltransferase: Mag101_02130.
Step 3: N-(5-Phospho-D-ribosyl)anthranilate <=> 1-(2-Carboxyphenylamino)-1-deoxy-D-ribulose 5-phosphate (R03509, EC 5.3.1.24). Catalysed by phosphoribosylanthranilate isomerase: Mag101_11620.
Step 4: 1-(2-Carboxyphenylamino)-1-deoxy-D-ribulose 5-phosphate <=> Indoleglycerol phosphate. 1-(2-Carboxyphenylamino)-1-deoxy-D-ribulose 5-phosphate <=> Indoleglycerol phosphate + CO2 + H2O (R03508, EC 4.1.1.48). Catalysed by indole-3-glycerol phosphate synthase: trpC (Mag101_02135).
Step 5: Indoleglycerol phosphate <=> L-Tryptophan. L-Serine + Indoleglycerol phosphate <=> L-Tryptophan + D-Glyceraldehyde 3-phosphate + H2O (R02722, EC 4.2.1.20). Catalysed by tryptophan synthase alpha chain: Mag101_11610; tryptophan synthase beta chain: Mag101_11615.

Glyoxylate cycle (module M00012, complete in this genome)
Step 1: Acetyl-CoA + Oxaloacetate <=> Citrate. Reaction R00351 (Mag101_05095, Mag101_07860), as in step 1 of module M00009.
Step 2: Citrate <=> cis-Aconitate. Reaction R01325 (Mag101_07145), as in step 2 of module M00009.
Step 3: cis-Aconitate <=> Isocitrate. Reaction R01900 (Mag101_07145), as in step 2 of module M00009.
Step 4: Isocitrate <=> Glyoxylate. Isocitrate <=> Succinate + Glyoxylate (R00479, EC 4.1.3.1). Catalysed by isocitrate/methylisocitrate lyase: Mag101_08700.
Step 5: Acetyl-CoA + Glyoxylate <=> (S)-Malate. (S)-Malate + CoA <=> Acetyl-CoA + H2O + Glyoxylate (R00472, EC 2.3.3.9). Catalysed by malate synthase: Mag101_08690.
Step 6: (S)-Malate <=> Oxaloacetate. Reaction R00342 (Mag101_08825), as in step 10 of module M00009.

Ornithine biosynthesis, glutamate => ornithine (module M00028, complete in this genome)
Step 1: L-Glutamate <=> N-Acetyl-L-glutamate. Acetyl-CoA + L-Glutamate <=> CoA + N-Acetyl-L-glutamate (R00259, EC 2.3.1.1). Catalysed by glutamate N-acetyltransferase / amino-acid N-acetyltransferase: Mag101_13210; amino-acid N-acetyltransferase: Mag101_02525.
Step 2: N-Acetyl-L-glutamate <=> N-Acetyl-L-glutamate 5-phosphate. ATP + N-Acetyl-L-glutamate <=> ADP + N-Acetyl-L-glutamate 5-phosphate (R02649, EC 2.7.2.8). Catalysed by acetylglutamate kinase: Mag101_17225.
Step 3: N-Acetyl-L-glutamate 5-phosphate <=> N-Acetyl-L-glutamate 5-semialdehyde. N-Acetyl-L-glutamate 5-semialdehyde + Orthophosphate + NADP+ <=> N-Acetyl-L-glutamate 5-phosphate + NADPH + H+ (R03443, EC 1.2.1.38). Catalysed by N-acetyl-gamma-glutamyl-phosphate reductase: Mag101_15710.
Step 4: N-Acetyl-L-glutamate 5-semialdehyde <=> N-Acetylornithine. N-Acetylornithine + 2-Oxoglutarate <=> N-Acetyl-L-glutamate 5-semialdehyde + L-Glutamate (R02283, EC 2.6.1.11). Catalysed by acetylornithine/N-succinyldiaminopimelate aminotransferase: Mag101_11760.
Step 5: N-Acetylornithine <=> L-Ornithine. N-Acetylornithine + L-Glutamate <=> L-Ornithine + N-Acetyl-L-glutamate (R02282, EC 2.3.1.35). Catalysed by glutamate N-acetyltransferase / amino-acid N-acetyltransferase: Mag101_13210.

Guanine ribonucleotide biosynthesis, IMP => GDP,GTP (module M00050, complete in this genome)
Step 1: IMP <=> Xanthosine 5'-phosphate. IMP + NAD+ + H2O <=> Xanthosine 5'-phosphate + NADH + H+ (R01130, EC 1.1.1.205). Catalysed by IMP dehydrogenase: Mag101_11020.
Step 2: Xanthosine 5'-phosphate <=> GMP. ATP + Xanthosine 5'-phosphate + Ammonia <=> AMP + Diphosphate + GMP (R01230, EC 6.3.5.2). Catalysed by GMP synthase (glutamine-hydrolysing): Mag101_11015. Alternatively: ATP + Xanthosine 5'-phosphate + L-Glutamine + H2O <=> AMP + Diphosphate + GMP + L-Glutamate (R01231, EC 6.3.5.2). Catalysed by GMP synthase (glutamine-hydrolysing): Mag101_11015.
Step 3: GMP <=> GDP. ATP + GMP <=> ADP + GDP (R00332, EC 2.7.4.8). Catalysed by guanylate kinase: Mag101_17365.
Step 4: GDP <=> GTP. ATP + GDP <=> ADP + GTP (R00330, EC 2.7.4.6). Catalysed by nucleoside-diphosphate kinase: Mag101_13120.

Pyrimidine ribonucleotide biosynthesis, UMP => UDP/UTP,CDP/CTP (module M00052, complete in this genome)
Step 1: UMP <=> UDP. ATP + UMP <=> ADP + UDP (R00158, EC 2.7.4.22). Catalysed by uridylate kinase: Mag101_10835.
Step 2: UDP <=> UTP. ATP + UDP <=> ADP + UTP (R00156, EC 2.7.4.6). Catalysed by nucleoside-diphosphate kinase: Mag101_13120.
Step 3: UTP <=> CTP. ATP + UTP + Ammonia <=> ADP + Orthophosphate + CTP (R00571, EC 6.3.4.2). Catalysed by CTP synthase: pyrG (Mag101_05430). Alternatively: ATP + UTP + L-Glutamine + H2O <=> ADP + Orthophosphate + CTP + L-Glutamate (R00573, EC 6.3.4.2). Catalysed by CTP synthase: pyrG.
Step 4: CTP <=> CDP. ATP + CDP <=> ADP + CTP (R00570, EC 2.7.4.6). Catalysed by nucleoside-diphosphate kinase: Mag101_13120.

Ectoine biosynthesis, aspartate => ectoine (module M00033, complete in this genome)
Step 1: L-Aspartate <=> 4-Phospho-L-aspartate. Reaction R00480 (Mag101_03260, Mag101_12165), as in step 1 of module M00016.
Step 2: 4-Phospho-L-aspartate <=> L-Aspartate 4-semialdehyde. Reaction R02291 (Mag101_11635, Mag101_11640), as in step 2 of module M00016.
Step 3: L-Aspartate 4-semialdehyde <=> L-2,4-Diaminobutanoate. L-Glutamate + L-Aspartate 4-semialdehyde <=> 2-Oxoglutarate + L-2,4-Diaminobutanoate (R06977, EC 2.6.1.76). Catalysed by diaminobutyrate-2-oxoglutarate transaminase: Mag101_03250.
Step 4: L-2,4-Diaminobutanoate <=> N(gamma)-Acetyldiaminobutyrate. L-2,4-Diaminobutanoate + Acetyl-CoA <=> N(gamma)-Acetyldiaminobutyrate + CoA (R06978, EC 2.3.1.178). Catalysed by L-2,4-diaminobutyric acid acetyltransferase: Mag101_03245.
Step 5: N(gamma)-Acetyldiaminobutyrate <=> Ectoine. N(gamma)-Acetyldiaminobutyrate <=> H2O + Ectoine (R06979, EC 4.2.1.108). Catalysed by L-ectoine synthase: Mag101_03255.

NAD biosynthesis, aspartate => quinolinate => NAD (module M00115, complete in this genome)
Step 1: L-Aspartate <=> Iminoaspartate. L-Aspartate + Oxygen <=> Iminoaspartate + Hydrogen peroxide (R00481, EC 1.4.3.16). Catalysed by L-aspartate oxidase: Mag101_10595.
Step 2: Iminoaspartate <=> Quinolinate. Quinolinate + 2 H2O + Orthophosphate <=> Iminoaspartate + Glycerone phosphate (R04292, EC 2.5.1.72). Catalysed by quinolinate synthase: Mag101_13830.
Step 3: Quinolinate <=> Nicotinate D-ribonucleotide. Nicotinate D-ribonucleotide + Diphosphate + CO2 <=> Quinolinate + 5-Phospho-alpha-D-ribose 1-diphosphate (R03348, EC 2.4.2.19). Catalysed by nicotinate-nucleotide pyrophosphorylase (carboxylating): Mag101_12010.
Step 4: Nicotinate D-ribonucleotide <=> Deamino-NAD+. ATP + Nicotinate D-ribonucleotide <=> Diphosphate + Deamino-NAD+ (R03005, EC 2.7.7.18). Catalysed by nicotinate-nucleotide adenylyltransferase: Mag101_04700.
Step 5: Deamino-NAD+ <=> NAD+. ATP + Deamino-NAD+ + L-Glutamine + H2O <=> AMP + Diphosphate + NAD+ + L-Glutamate (R00257, EC 6.3.5.1). Catalysed by NAD+ synthase (glutamine-hydrolysing): Mag101_14425.

Coenzyme A biosynthesis, pantothenate => CoA (module M00120, complete in this genome)
Step 1: Pantothenate <=> D-4'-Phosphopantothenate. ATP + Pantothenate <=> ADP + D-4'-Phosphopantothenate (R03018, EC 2.7.1.33). Catalysed by type III pantothenate kinase: Mag101_14985.
Step 2: D-4'-Phosphopantothenate <=> (R)-4'-Phosphopantothenoyl-L-cysteine. CTP + D-4'-Phosphopantothenate + L-Cysteine <=> CMP + Diphosphate + (R)-4'-Phosphopantothenoyl-L-cysteine (R04231, EC 6.3.2.5). Catalysed by phosphopantothenoylcysteine decarboxylase / phosphopantothenate---cysteine ligase: Mag101_17215.
Step 3: (R)-4'-Phosphopantothenoyl-L-cysteine <=> Pantetheine 4'-phosphate. (R)-4'-Phosphopantothenoyl-L-cysteine <=> Pantetheine 4'-phosphate + CO2 (R03269, EC 4.1.1.36). Catalysed by phosphopantothenoylcysteine decarboxylase / phosphopantothenate---cysteine ligase: Mag101_17215.
Step 4: Pantetheine 4'-phosphate <=> Dephospho-CoA. ATP + Pantetheine 4'-phosphate <=> Diphosphate + Dephospho-CoA (R03035, EC 2.7.7.3). Catalysed by pantetheine-phosphate adenylyltransferase: Mag101_17175.
Step 5: Dephospho-CoA <=> CoA. ATP + Dephospho-CoA <=> ADP + CoA (R00130, EC 2.7.1.24). Catalysed by dephospho-CoA kinase: Mag101_13055.

Biotin biosynthesis, pimeloyl-ACP/CoA => biotin (module M00123, complete in this genome)
Step 1: Pimeloyl-[acyl-carrier protein] <=> 8-Amino-7-oxononanoate. Pimeloyl-[acyl-carrier protein] + L-Alanine <=> 8-Amino-7-oxononanoate + Acyl-carrier protein + CO2 (R10124, EC 2.3.1.47). Catalysed by 8-amino-7-oxononanoate synthase: Mag101_16245.
Step 2: New starting compound: Pimeloyl-CoA <=> 8-Amino-7-oxononanoate. Pimeloyl-CoA + L-Alanine <=> 8-Amino-7-oxononanoate + CoA + CO2 (R03210, EC 2.3.1.47). Catalysed by 8-amino-7-oxononanoate synthase: Mag101_16245.
Step 3: 8-Amino-7-oxononanoate <=> 7,8-Diaminononanoate. S-Adenosyl-L-methionine + 8-Amino-7-oxononanoate <=> S-Adenosyl-4-methylthio-2-oxobutanoate + 7,8-Diaminononanoate (R03231, EC 2.6.1.62). Catalysed by adenosylmethionine---8-amino-7-oxononanoate aminotransferase: Mag101_12355.
Step 4: 7,8-Diaminononanoate <=> Dethiobiotin. ATP + 7,8-Diaminononanoate + CO2 <=> ADP + Orthophosphate + Dethiobiotin (R03182, EC 6.3.3.3). Catalysed by dethiobiotin synthetase: Mag101_01720.
Step 5: Dethiobiotin <=> Biotin. Dethiobiotin + Sulfur donor + 2 S-Adenosyl-L-methionine + 2 e- + 2 H+ <=> Biotin + 2 L-Methionine + 2 5'-Deoxyadenosine (R01078, EC 2.8.1.6). Catalysed by biotin synthase: Mag101_16250.

Galactonate degradation, De Ley-Doudoroff pathway, galactonate => glycerate-3P (module M00552, complete in this genome)
Step 1: D-Galactonate <=> 2-Dehydro-3-deoxy-D-galactonate. D-Galactonate <=> 2-Dehydro-3-deoxy-D-galactonate + H2O (R03033, EC 4.2.1.6). Catalysed by galactonate dehydratase: Mag101_05710, Mag101_06015.
Step 2: 2-Dehydro-3-deoxy-D-galactonate <=> 2-Dehydro-3-deoxy-6-phospho-D-galactonate. ATP + 2-Dehydro-3-deoxy-D-galactonate <=> ADP + 2-Dehydro-3-deoxy-6-phospho-D-galactonate (R03387, EC 2.7.1.58). Catalysed by 2-dehydro-3-deoxygalactonokinase: Mag101_05740, Mag101_06055.
Step 3: 2-Dehydro-3-deoxy-6-phospho-D-galactonate <=> D-Glyceraldehyde 3-phosphate. 2-Dehydro-3-deoxy-6-phospho-D-galactonate <=> Pyruvate + D-Glyceraldehyde 3-phosphate (R01064, EC 4.1.2.21). Catalysed by 2-dehydro-3-deoxyphosphogalactonate aldolase: Mag101_05745, Mag101_06000.
Step 4: D-Glyceraldehyde 3-phosphate <=> 3-Phospho-D-glyceroyl phosphate. Reaction R01061 (Mag101_04480, Mag101_07760), as in step 6 of module M00001.
Step 5: 3-Phospho-D-glyceroyl phosphate <=> 3-Phospho-D-glycerate. Reaction R01512 (Mag101_15860), as in step 7 of module M00001.

Molybdenum cofactor biosynthesis, GTP => molybdenum cofactor (module M00880, complete in this genome)
Step 1: GTP <=> (8S)-3',8-Cyclo-7,8-dihydroguanosine 5'-triphosphate. GTP + S-Adenosyl-L-methionine + Reduced acceptor <=> (8S)-3',8-Cyclo-7,8-dihydroguanosine 5'-triphosphate + 5'-Deoxyadenosine + L-Methionine + Acceptor (R09394, EC 4.1.99.22). Catalysed by GTP 3',8-cyclase: moaA (Mag101_03900).
Step 2: (8S)-3',8-Cyclo-7,8-dihydroguanosine 5'-triphosphate <=> Precursor Z. (8S)-3',8-Cyclo-7,8-dihydroguanosine 5'-triphosphate + H2O <=> Precursor Z + Diphosphate (R11372, EC 4.6.1.17). Catalysed by cyclic pyranopterin monophosphate synthase: Mag101_03910.
Step 3: Precursor Z <=> Molybdopterin. Precursor Z + 2 Thiocarboxy-[sulfur-carrier protein] <=> Molybdopterin + 2 Sulfur-carrier protein (R09395, EC 2.8.1.12). Catalysed by molybdopterin synthase catalytic subunit: Mag101_03920.
Step 4: Molybdopterin <=> Adenylated molybdopterin. ATP + Molybdopterin <=> Diphosphate + Adenylated molybdopterin (R09726, EC 2.7.7.75). Catalysed by molybdopterin adenylyltransferase: Mag101_03905.
Step 5: Adenylated molybdopterin <=> Molybdoenzyme molybdenum cofactor. Adenylated molybdopterin + Molybdate <=> Molybdoenzyme molybdenum cofactor + AMP + H2O (R09735, EC 2.10.1.1). Catalysed by molybdopterin molybdotransferase: Mag101_03750.

Adenine ribonucleotide biosynthesis, IMP => ADP,ATP (module M00049, complete in this genome)
Step 1: IMP <=> N6-(1,2-Dicarboxyethyl)-AMP. GTP + IMP + L-Aspartate <=> GDP + Orthophosphate + N6-(1,2-Dicarboxyethyl)-AMP (R01135, EC 6.3.4.4). Catalysed by adenylosuccinate synthase: Mag101_01495.
Step 2: N6-(1,2-Dicarboxyethyl)-AMP <=> AMP. N6-(1,2-Dicarboxyethyl)-AMP <=> Fumarate + AMP (R01083, EC 4.3.2.2). Catalysed by adenylosuccinate lyase: Mag101_08655.
Step 3: AMP <=> ADP. ATP + AMP <=> 2 ADP (R00127, EC 2.7.4.3). Catalysed by adenylate kinase: Mag101_10505.
Step 4: ADP <=> ATP. ATP + NDP <=> ADP + Nucleoside triphosphate (R00331, EC 2.7.4.6). Catalysed by nucleoside-diphosphate kinase: Mag101_13120.

CMP-KDO biosynthesis, ribulose-5P => CMP-KDO (module M00063, complete in this genome)
Step 1: D-Ribulose 5-phosphate <=> D-Arabinose 5-phosphate. D-Arabinose 5-phosphate <=> D-Ribulose 5-phosphate (R01530, EC 5.3.1.13). Catalysed by arabinose-5-phosphate isomerase: Mag101_13455.
Step 2: D-Arabinose 5-phosphate <=> 3-Deoxy-D-manno-octulosonate 8-phosphate. 3-Deoxy-D-manno-octulosonate 8-phosphate + Orthophosphate <=> Phosphoenolpyruvate + D-Arabinose 5-phosphate + H2O (R03254, EC 2.5.1.55). Catalysed by 2-dehydro-3-deoxyphosphooctonate aldolase (KDO 8-P synthase): Mag101_05435.
Step 3: 3-Deoxy-D-manno-octulosonate 8-phosphate <=> 3-Deoxy-D-manno-octulosonate. 3-Deoxy-D-manno-octulosonate 8-phosphate + H2O <=> 3-Deoxy-D-manno-octulosonate + Orthophosphate (R03350, EC 3.1.3.45). Catalysed by 3-deoxy-D-manno-octulosonate 8-phosphate phosphatase (KDO 8-P phosphatase): Mag101_13460.
Step 4: 3-Deoxy-D-manno-octulosonate <=> CMP-3-deoxy-D-manno-octulosonate. CTP + 3-Deoxy-D-manno-octulosonate <=> Diphosphate + CMP-3-deoxy-D-manno-octulosonate (R03351, EC 2.7.7.38). Catalysed by 3-deoxy-manno-octulosonate cytidylyltransferase (CMP-KDO synthetase): Mag101_08075.

Histidine degradation, histidine => N-formiminoglutamate => glutamate (module M00045, complete in this genome)
Step 1: L-Histidine <=> Urocanate. L-Histidine <=> Urocanate + Ammonia (R01168, EC 4.3.1.3). Catalysed by histidine ammonia-lyase: Mag101_16065.
Step 2: Urocanate <=> 4-Imidazolone-5-propanoate. 4-Imidazolone-5-propanoate <=> Urocanate + H2O (R02914, EC 4.2.1.49). Catalysed by urocanate hydratase: Mag101_16060.
Step 3: 4-Imidazolone-5-propanoate <=> N-Formimino-L-glutamate. 4-Imidazolone-5-propanoate + H2O <=> N-Formimino-L-glutamate (R02288, EC 3.5.2.7). Catalysed by imidazolonepropionase: Mag101_16050.
Step 4: N-Formimino-L-glutamate <=> N-Formyl-L-glutamate. Reaction R02286.
Step 5: N-Formyl-L-glutamate <=> L-Glutamate. Reaction R00525.
* Alternative to steps 4-5: N-Formimino-L-glutamate <=> L-Glutamate. N-Formimino-L-glutamate + H2O <=> L-Glutamate + Formamide (R02285, EC 3.5.3.8). Catalysed by formiminoglutamase: Mag101_16045.

Entner-Doudoroff pathway, glucose-6P => glyceraldehyde-3P + pyruvate (module M00008, complete in this genome)
Step 1: beta-D-Glucose 6-phosphate <=> D-Glucono-1,5-lactone 6-phosphate. Reaction R02736 (Mag101_04465), as in step 1 of module M00004.
Step 2: D-Glucono-1,5-lactone 6-phosphate <=> 6-Phospho-D-gluconate. Reaction R02035 (Mag101_04470), as in step 2 of module M00004.
Step 3: 6-Phospho-D-gluconate <=> 2-Dehydro-3-deoxy-6-phospho-D-gluconate. 6-Phospho-D-gluconate <=> 2-Dehydro-3-deoxy-6-phospho-D-gluconate + H2O (R02036, EC 4.2.1.12). Catalysed by phosphogluconate dehydratase: Mag101_04460.
Step 4: 2-Dehydro-3-deoxy-6-phospho-D-gluconate <=> D-Glyceraldehyde 3-phosphate + Pyruvate (R05605, EC 4.1.2.14). Catalysed by 2-dehydro-3-deoxyphosphogluconate aldolase / (4S)-4-hydroxy-2-oxoglutarate aldolase: Mag101_04475.

Glycine cleavage system (module M00621, complete in this genome)
Step 1: Glycine + Lipoylprotein <=> [Protein]-S8-aminomethyldihydrolipoyllysine + CO2 (R03425, EC 1.4.4.2). Catalysed by glycine cleavage system P protein (glycine dehydrogenase): Mag101_04380, Mag101_09610.
Step 2: [Protein]-S8-aminomethyldihydrolipoyllysine + Tetrahydrofolate <=> Dihydrolipoylprotein + 5,10-Methylenetetrahydrofolate + Ammonia (R04125, EC 2.1.2.10). Catalysed by glycine cleavage system T protein (aminomethyltransferase): Mag101_02405, gcvT (Mag101_09620).
Step 3: Dihydrolipoylprotein <=> Lipoylprotein. Dihydrolipoylprotein + NAD+ <=> Lipoylprotein + NADH + H+ (R03815, EC 1.8.1.4). Catalysed by dihydrolipoyl dehydrogenase: Mag101_05130, Mag101_11230.
Step 4: From the substrate of step 2: Glycine + Tetrahydrofolate <=> Ammonia + 5,10-Methylenetetrahydrofolate. Glycine + Tetrahydrofolate + NAD+ <=> 5,10-Methylenetetrahydrofolate + Ammonia + CO2 + NADH + H+ (R01221, EC 1.4.1.27). Catalysed by glycine cleavage system P protein (glycine dehydrogenase): Mag101_04380, Mag101_09610; dihydrolipoyl dehydrogenase: Mag101_05130, Mag101_11230; glycine cleavage system T protein (aminomethyltransferase): Mag101_02405, gcvT.

Leucine biosynthesis, 2-oxoisovalerate => 2-oxoisocaproate (module M00432, complete in this genome)
Step 1: 3-Methyl-2-oxobutanoic acid + Acetyl-CoA <=> alpha-Isopropylmalate. alpha-Isopropylmalate + CoA <=> Acetyl-CoA + 3-Methyl-2-oxobutanoic acid + H2O (R01213, EC 2.3.3.13). Catalysed by 2-isopropylmalate synthase: Mag101_14335.
Step 2: alpha-Isopropylmalate => (2R,3S)-3-Isopropylmalate. alpha-Isopropylmalate <=> 2-Isopropylmaleate + H2O (R03968, EC 4.2.1.33). Catalysed by 3-isopropylmalate/(R)-2-methylmalate dehydratase large subunit: Mag101_09970, Mag101_11655; 3-isopropylmalate/(R)-2-methylmalate dehydratase small subunit: Mag101_09965, Mag101_11650. Then: (2R,3S)-3-Isopropylmalate <=> 2-Isopropylmaleate + H2O (R04001, EC 4.2.1.33). Catalysed by 3-isopropylmalate/(R)-2-methylmalate dehydratase large subunit: Mag101_09970, Mag101_11655; 3-isopropylmalate/(R)-2-methylmalate dehydratase small subunit: Mag101_09965, Mag101_11650.
Step 3: (2R,3S)-3-Isopropylmalate <=> 4-Methyl-2-oxopentanoate. (2R,3S)-3-Isopropylmalate + NAD+ <=> (2S)-2-Isopropyl-3-oxosuccinate + NADH + H+ (R04426, EC 1.1.1.85). Catalysed by 3-isopropylmalate dehydrogenase: Mag101_11645. Then: 4-Methyl-2-oxopentanoate + CO2 <=> (2S)-2-Isopropyl-3-oxosuccinate (R01652). Non-enzymatic.

dTDP-L-Rha biosynthesis, Glc-1P => dTDP-L-Rha (module M00793, complete in this genome)
Step 1: D-Glucose 1-phosphate <=> dTDP-glucose. dTTP + D-Glucose 1-phosphate <=> Diphosphate + dTDP-glucose (R02328, EC 2.7.7.24). Catalysed by glucose-1-phosphate thymidylyltransferase: Mag101_04260.
Step 2: dTDP-glucose <=> dTDP-4-oxo-6-deoxy-D-glucose. dTDP-glucose <=> dTDP-4-oxo-6-deoxy-D-glucose + H2O (R06513, EC 4.2.1.46). Catalysed by dTDP-glucose 4,6-dehydratase: Mag101_04275.
Step 3: dTDP-4-oxo-6-deoxy-D-glucose <=> dTDP-4-dehydro-beta-L-rhamnose (R06514, EC 5.1.3.13). Catalysed by dTDP-4-dehydrorhamnose 3,5-epimerase: Mag101_04265.
Step 4: dTDP-4-dehydro-beta-L-rhamnose <=> dTDP-L-rhamnose. dTDP-L-rhamnose + NADP+ <=> dTDP-4-dehydro-beta-L-rhamnose + NADPH + H+ (R02777, EC 1.1.1.133). Catalysed by dTDP-4-dehydrorhamnose reductase: Mag101_04270, Mag101_14570.

Lipoic acid biosynthesis, plants and bacteria, octanoyl-ACP => dihydrolipoyl-E2/H (module M00881, complete in this genome)
Step 1: Octanoyl-[acp] <=> [Lipoyl-carrier protein E2]-N6-octanoyl-L-lysine. Octanoyl-[acp] + Lipoyl-carrier protein E2 <=> [Lipoyl-carrier protein E2]-N6-octanoyl-L-lysine + Acyl-carrier protein (R12427, EC 2.3.1.181). Catalysed by lipoyl(octanoyl) transferase: Mag101_04745.
Step 2: [Lipoyl-carrier protein E2]-N6-octanoyl-L-lysine <=> Enzyme N6-(dihydrolipoyl)lysine. [Lipoyl-carrier protein E2]-N6-octanoyl-L-lysine + [Fe-S] cluster scaffold protein carrying a [4Fe-4S]2+ cluster + 2 S-Adenosyl-L-methionine + 2 Reduced [2Fe-2S] ferredoxin + 8 H+ <=> Enzyme N6-(dihydrolipoyl)lysine + [Fe-S] cluster scaffold protein + 2 Hydrogen sulfide + 4 Fe2+ + 2 L-Methionine + 2 5'-Deoxyadenosine + 2 Oxidized [2Fe-2S] ferredoxin (R12423, EC 2.8.1.8). Catalysed by lipoyl synthase: Mag101_04750.
Step 3: From the substrate of step 1: Octanoyl-[acp] <=> [Glycine cleavage system H]-N6-octanoyl-L-lysine. Octanoyl-[acp] + Glycine cleavage system H <=> [Glycine cleavage system H]-N6-octanoyl-L-lysine + Acyl-carrier protein (R12428, EC 2.3.1.181). Catalysed by lipoyl(octanoyl) transferase: Mag101_04745.
Step 4: [Glycine cleavage system H]-N6-octanoyl-L-lysine <=> Dihydrolipoylprotein. [Glycine cleavage system H]-N6-octanoyl-L-lysine + [Fe-S] cluster scaffold protein carrying a [4Fe-4S]2+ cluster + 2 S-Adenosyl-L-methionine + 2 Reduced [2Fe-2S] ferredoxin + 8 H+ <=> Dihydrolipoylprotein + [Fe-S] cluster scaffold protein + 2 Hydrogen sulfide + 4 Fe2+ + 2 L-Methionine + 2 5'-Deoxyadenosine + 2 Oxidized [2Fe-2S] ferredoxin (R12424, EC 2.8.1.8). Catalysed by lipoyl synthase: Mag101_04750.

Hydroxyproline degradation, trans-4-hydroxy-L-proline => 2-oxoglutarate (module M00948, complete in this genome)
Step 1: Hydroxyproline <=> cis-4-Hydroxy-D-proline (R03296, EC 5.1.1.8). Catalysed by 4-hydroxyproline epimerase: Mag101_08150.
Step 2: cis-4-Hydroxy-D-proline <=> 1-Pyrroline-4-hydroxy-2-carboxylate. cis-4-Hydroxy-D-proline + Acceptor <=> 1-Pyrroline-4-hydroxy-2-carboxylate + Reduced acceptor (R11428, EC 1.5.99.-). Catalysed by D-hydroxyproline dehydrogenase: Mag101_08170.
Step 3: 1-Pyrroline-4-hydroxy-2-carboxylate <=> 2,5-Dioxopentanoate. 1-Pyrroline-4-hydroxy-2-carboxylate + H2O <=> 2,5-Dioxopentanoate + Ammonia (R02280, EC 3.5.4.22). Catalysed by 1-pyrroline-4-hydroxy-2-carboxylate deaminase: Mag101_08160.
Step 4: 2,5-Dioxopentanoate <=> 2-Oxoglutarate. 2,5-Dioxopentanoate + NADP+ + H2O <=> 2-Oxoglutarate + NADPH + H+ (R00264, EC 1.2.1.26, 1.2.1.3). Catalysed by aldehyde dehydrogenase (NAD+): Mag101_00170, Mag101_11055; 2,5-dioxopentanoate dehydrogenase: Mag101_08155.

UDP-MurNAc biosynthesis, anhMurNAc => UDP-MurNAc (module M00996, complete in this genome)
Step 1: 1,6-Anhydro-N-acetyl-beta-muramate <=> N-Acetylmuramic acid 6-phosphate. ATP + 1,6-Anhydro-N-acetyl-beta-muramate + H2O <=> ADP + N-Acetylmuramic acid 6-phosphate (R12755, EC 2.7.1.170). Catalysed by anhydro-N-acetylmuramic acid kinase: Mag101_15690.
Step 2: N-Acetylmuramic acid 6-phosphate <=> N-Acetylmuramate. N-Acetylmuramic acid 6-phosphate + H2O <=> N-Acetylmuramate + Orthophosphate (R11785, EC 3.1.3.105). Catalysed by N-acetyl-D-muramate 6-phosphate phosphatase: Mag101_10180.
Step 3: N-Acetylmuramate <=> N-Acetylmuramic acid alpha-1-phosphate. N-Acetylmuramate + ATP <=> N-Acetylmuramic acid alpha-1-phosphate + ADP (R11024, EC 2.7.1.221). Catalysed by N-acetylmuramate 1-kinase: Mag101_02100.
Step 4: N-Acetylmuramic acid alpha-1-phosphate <=> UDP-N-acetylmuramate. N-Acetylmuramic acid alpha-1-phosphate + UTP <=> UDP-N-acetylmuramate + Diphosphate (R11025, EC 2.7.7.99). Catalysed by N-acetyl-alpha-D-muramate 1-phosphate uridylyltransferase: Mag101_02105.

Serine biosynthesis, glycerate-3P => serine (module M00020, complete in this genome)
Step 1: 3-Phospho-D-glycerate <=> 3-Phosphonooxypyruvate. 3-Phospho-D-glycerate + NAD+ <=> 3-Phosphonooxypyruvate + NADH + H+ (R01513, EC 1.1.1.95). Catalysed by D-3-phosphoglycerate dehydrogenase / 2-oxoglutarate reductase: Mag101_15840.
Step 2: 3-Phosphonooxypyruvate <=> O-Phospho-L-serine. O-Phospho-L-serine + 2-Oxoglutarate <=> 3-Phosphonooxypyruvate + L-Glutamate (R04173, EC 2.6.1.52). Catalysed by phosphoserine aminotransferase: Mag101_10160.
Step 3: O-Phospho-L-serine <=> L-Serine. O-Phospho-L-serine + H2O <=> L-Serine + Orthophosphate (R00582, EC 3.1.3.3). Catalysed by phosphoserine phosphatase: Mag101_16335.

Proline biosynthesis, glutamate => proline (module M00015, complete in this genome)
Step 1: L-Glutamate <=> L-Glutamyl 5-phosphate. ATP + L-Glutamate <=> ADP + L-Glutamyl 5-phosphate (R00239, EC 2.7.2.11). Catalysed by glutamate 5-kinase: Mag101_14525.
Step 2: L-Glutamyl 5-phosphate <=> L-Glutamate 5-semialdehyde. L-Glutamate 5-semialdehyde + Orthophosphate + NADP+ <=> L-Glutamyl 5-phosphate + NADPH + H+ (R03313, EC 1.2.1.41). Catalysed by glutamate-5-semialdehyde dehydrogenase: Mag101_04695.
Step 3: L-Glutamate 5-semialdehyde <=> (S)-1-Pyrroline-5-carboxylate. L-Glutamate 5-semialdehyde <=> (S)-1-Pyrroline-5-carboxylate + H2O (R03314). Non-enzymatic.
Step 4: (S)-1-Pyrroline-5-carboxylate <=> L-Proline. L-Proline + NADP+ <=> (S)-1-Pyrroline-5-carboxylate + NADPH + H+ (R01251, EC 1.5.1.2). Catalysed by pyrroline-5-carboxylate reductase: Mag101_01125.

UDP-Glc biosynthesis, Glc => UDP-Glc (module M00549, complete in this genome)
Step 1: alpha-D-Glucose <=> alpha-D-Glucose 6-phosphate. Reaction R01786 (Mag101_15450), as in step 1 of module M00001.
Step 2: alpha-D-Glucose 6-phosphate <=> D-Glucose 1-phosphate. D-Glucose 1-phosphate <=> alpha-D-Glucose 6-phosphate (R00959, EC 5.4.2.2). Catalysed by phosphomannomutase / phosphoglucomutase: Mag101_17220.
Step 3: D-Glucose 1-phosphate <=> UDP-glucose. UTP + D-Glucose 1-phosphate <=> Diphosphate + UDP-glucose (R00289, EC 2.7.7.9). Catalysed by UTP--glucose-1-phosphate uridylyltransferase: Mag101_04230, Mag101_14555.

Dissimilatory nitrate reduction, nitrate => ammonia (module M00530, complete in this genome)
Step 1: Nitrate <=> Nitrite. Nitrite + Acceptor + H2O <=> Nitrate + Reduced acceptor (R00798, EC 1.7.99.-). Catalysed by nitrate reductase / nitrite oxidoreductase, alpha subunit: Mag101_04960; nitrate reductase / nitrite oxidoreductase, beta subunit: Mag101_04955; nitrate reductase gamma subunit: Mag101_04945. Alternatively: Nitrate + Hydroquinone <=> Nitrite + Quinone + H2O (R09497, EC 1.7.5.1). Catalysed by nitrate reductase / nitrite oxidoreductase, alpha subunit: Mag101_04960; nitrate reductase / nitrite oxidoreductase, beta subunit: Mag101_04955; nitrate reductase gamma subunit: Mag101_04945.
Step 2: Nitrite <=> Ammonia. Ammonia + 3 NAD+ + 2 H2O <=> Nitrite + 3 NADH + 3 H+ (R00787, EC 1.7.1.15). Catalysed by nitrite reductase (NADH) large subunit: Mag101_03765; nitrite reductase (NADH) small subunit: Mag101_03760.

Phosphatidylethanolamine (PE) biosynthesis, PA => PS => PE (module M00093, complete in this genome)
Step 1: Phosphatidate <=> CDP-diacylglycerol. CTP + Phosphatidate <=> Diphosphate + CDP-diacylglycerol (R01799, EC 2.7.7.41). Catalysed by phosphatidate cytidylyltransferase: Mag101_10820.
